iCN718 strain model 470.1579: Pentose phosphate pathway
Organism: Acinetobacter baumannii strain 470.1579
11 reactions and 11 genes.

- 2-Deoxy-D-ribose 1-phosphate <=> 2-Deoxy-D-ribose 5-phosphate in the cytosol. Phosphopentomutase 2 (deoxyribose) (EC 5.4.2.7), no gene assigned.
- 2-Deoxy-D-ribose 5-phosphate => Acetaldehyde + Glyceraldehyde 3-phosphate in the cytosol. Deoxyribose-phosphate aldolase (EC 4.1.2.4), no gene assigned.
- Alpha-D-Ribose 5-phosphate + D-Xylulose 5-phosphate <=> Glyceraldehyde 3-phosphate + Sedoheptulose 7-phosphate in the cytosol. Transketolase (EC 2.2.1.1), encoded by ABAYE2116 or (ABAYE2823 and ABAYE2824).
- D-Erythrose 4-phosphate + D-Xylulose 5-phosphate <=> D-Fructose 6-phosphate + Glyceraldehyde 3-phosphate in the cytosol. Transketolase (EC 2.2.1.1), encoded by ABAYE2116 or (ABAYE2823 and ABAYE2824).
- Glyceraldehyde 3-phosphate + Sedoheptulose 7-phosphate <=> D-Erythrose 4-phosphate + D-Fructose 6-phosphate in the cytosol. Transaldolase (EC 2.2.1.2), encoded by ABAYE1510.
- ATP C10H12N5O13P3 + D-Gluconate => 6-Phospho-D-gluconate + ADP C10H12N5O10P2 + H+ in the cytosol. Gluconokinase (EC 2.7.1.12), encoded by ABAYE3278.
- 6-Phospho-D-gluconate => 2-Dehydro-3-deoxy-D-gluconate 6-phosphate + H2O in the cytosol. 6-phosphogluconate dehydratase (EC 4.2.1.12), encoded by ABAYE3281.
- 2-Dehydro-3-deoxy-D-gluconate 6-phosphate => Glyceraldehyde 3-phosphate + Pyruvate in the cytosol. 2-dehydro-3-deoxy-phosphogluconate aldolase (EC 4.1.2.14, 4.1.2.55), encoded by ABAYE3280.
- Alpha-D-Ribose 1-phosphate <=> Alpha-D-Ribose 5-phosphate in the cytosol. Phosphopentomutase (EC 5.4.2, 5.4.2.2, 5.4.2.7), encoded by ABAYE2928 or ABAYE3800.
- Alpha-D-Ribose 5-phosphate <=> D-Ribulose 5-phosphate in the cytosol. Ribose-5-phosphate isomerase (EC 5.3.1.6), encoded by ABAYE1650.
- D-Ribulose 5-phosphate <=> D-Xylulose 5-phosphate in the cytosol. Ribulose 5-phosphate 3-epimerase (EC 5.1.3.1), encoded by ABAYE3114.